One subsystem of YK0001 (franciscozorrilla/melanie_screen_GEMs), a genome-scale metabolic model of an organism or community that the file does not name: 14 reactions and 8 genes.
The model file names no subsystems; reactions are grouped by the subsystem or pathway that their identifiers have in BiGG, VMH, KEGG or MetaCyc, so a group may be only a fragment of its pathway.

reaction | equation | compartment | EC | gene rule | PMID
Formate-tetrahydrofolate ligase | ATP + Formate + 5,6,7,8-Tetrahydrofolate → 10-Formyltetrahydrofolate + ADP + Phosphate | cytosol | 6.3.4.3 | - | -
Methenyltetrahydrofolate cyclohydrolase | H2O + 5,10-Methenyltetrahydrofolate ⇌ 10-Formyltetrahydrofolate + H+ | cytosol | 3.5.4.9 | NZ_CP059048_1_792 or NZ_CP059048_1_886 | -
Glycolaldehyde dehydrogenase | Glycolaldehyde + H2O + NAD+ → Glycolate + 2 H+ + NADH | cytosol | 1.2.1.21 | - | -
Glycine Cleavage System | Glycine + NAD+ + 5,6,7,8-Tetrahydrofolate → CO2 + 5,10-Methylenetetrahydrofolate + NADH + Ammonium | cytosol | 2.1.2.10 | NZ_CP059048_1_2102 | -
Methylenetetrahydrofolate dehydrogenase (NADP) | 5,10-Methylenetetrahydrofolate + NADP+ ⇌ 5,10-Methenyltetrahydrofolate + NADPH | cytosol | 1.5.1.5 | NZ_CP059048_1_792 | -
Tetrahydrofolate aminomethyltransferase | H2O + 5,10-Methenyltetrahydrofolate → 5-Formyltetrahydrofolate + H+ | cytosol | 2.1.2.10 | NZ_CP059048_1_479 | -
5 formethyltetrahydrofolate cyclo ligase | 5-Formyltetrahydrofolate + ATP → ADP + 5,10-Methenyltetrahydrofolate + Phosphate | cytosol | 6.3.3.2 | NZ_CP059048_1_126 | -
5,10-methylenetetrahydrofolate reductase (NADH) | 2 H+ + 5,10-Methylenetetrahydrofolate + NADH → 5-Methyltetrahydrofolate + NAD+ | cytosol | 1.5.1.20 | NZ_CP059048_1_1235 | -
5,10-methylenetetrahydrofolate reductase (NADH) | H+ + 5,10-Methylenetetrahydrofolate + NADH → 5-Methyltetrahydrofolate + NAD+ | cytosol | 1.5.1.20 | NZ_CP059048_1_1235 | -
5 10 methylenetetrahydrofolatereductase  NADPH | 2 H+ + 5,10-Methylenetetrahydrofolate + NADPH → 5-Methyltetrahydrofolate + NADP+ | cytosol | 1.5.1.20 | NZ_CP059048_1_1235 | -
2-amino-4-hydroxy-6-hydroxymethyldihydropteridine diphosphokinase | ATP + 2 Amino 4 hydroxy 6 hydroxymethyl 7 8 dihydropteridine → AMP + H+ + 2 Amino 4 hydroxy 6 hydroxymethyl 7 8 dihydropteridine diphosphate C7H8N5O8P2 | cytosol | - | - | -
Dihydropteroate synthase | 4-Aminobenzoate + 2 Amino 4 hydroxy 6 hydroxymethyl 7 8 dihydropteridine diphosphate C7H8N5O8P2 → Dihydropteroate + Diphosphate | cytosol | 2.5.1.15 | NZ_CP059048_1_1056 | -
Dihydrofolate reductase | 7,8-Dihydrofolate + NADP+ ⇌ NADPH + Folate | cytosol | - | NZ_CP059048_1_1050 | -
Folate reductase | NADPH + Folate → 7,8-Dihydrofolate + NADP+ | cytosol | 1.5.1.3 | NZ_CP059048_1_1050 | -

Genes: NZ_CP059048_1_1050, NZ_CP059048_1_1056, NZ_CP059048_1_126, NZ_CP059048_1_2102, NZ_CP059048_1_792, NZ_CP059048_1_886, NZ_CP059048_1_1235, NZ_CP059048_1_479

Subsystem: Folate Metabolism